AGORA2 Bacillus cereus 03BB108: Biosynthesis of 12-, 14- and 16-membered macrolides
Organism: Bacillus cereus 03BB108
3 reactions and 2 genes.

- Avermectin B2b aglycone + S-Adenosyl-L-methionine <-> S-Adenosyl-L-homocysteine + Avermectin A2b aglycone + H+ in the cytosol. S-Adenosyl-L-methionine: Avermectin B2b aglycone methyltransferase, encoded by WP_000444380.1 or AK40_RS30785.
- Avermectin B1a aglycone + S-Adenosyl-L-methionine <-> S-Adenosyl-L-homocysteine + Avermectin A1a aglycone + H+ in the cytosol. S-Adenosyl-L-methionine: Avermectin B1a aglycone methyltransferase, encoded by AK40_RS30785 or WP_000444380.1.
- Avermectin B1b aglycone + S-Adenosyl-L-methionine <-> S-Adenosyl-L-homocysteine + Avermectin A1b aglycone + H+ in the cytosol. S-Adenosyl-L-methionine:  Avermectin B1b aglycone methyltransferase, encoded by WP_000444380.1 or AK40_RS30785.

Genes: WP_000444380.1, AK40_RS30785